Metabolic pathways - Ursus arctos (brown bear) (part 3 of 14)
KEGG pathway uah01100
Organism: Ursus arctos (brown bear) (Eukaryotes > Animals > Mammals > Carnivora)
The steps and any description are KEGG's general ones. This genome's genes are matched to them by orthology.

beta-Oxidation, peroxisome, VLCFA (module M00861, complete in this genome)
2. (2E,6Z,9Z,12Z,15Z,18Z,21Z)-Tetracosaheptaenoyl-CoA => (3R,6Z,9Z,12Z,15Z,18Z,21Z)-3-Hydroxytetracosahexaenoyl-CoA. (3R,6Z,9Z,12Z,15Z,18Z,21Z)-3-Hydroxytetracosahexaenoyl-CoA <=> (2E,6Z,9Z,12Z,15Z,18Z,21Z)-Tetracosaheptaenoyl-CoA + H2O (R07935, EC 4.2.1.119). Catalysed by (3R)-3-hydroxyacyl-CoA dehydrogenase / 3a,7a,12a-trihydroxy-5b-cholest-24-enoyl-CoA hydratase / enoyl-CoA hydratase 2: HSD17B4 (113261629).
3. (3R,6Z,9Z,12Z,15Z,18Z,21Z)-3-Hydroxytetracosahexaenoyl-CoA => (6Z,9Z,12Z,15Z,18Z,21Z)-3-Oxotetracosahexaenoyl-CoA. (3R,6Z,9Z,12Z,15Z,18Z,21Z)-3-Hydroxytetracosahexaenoyl-CoA + NAD+ <=> (6Z,9Z,12Z,15Z,18Z,21Z)-3-Oxotetracosahexaenoyl-CoA + NADH + H+ (R07936, EC 1.1.1.-). Catalysed by (3R)-3-hydroxyacyl-CoA dehydrogenase / 3a,7a,12a-trihydroxy-5b-cholest-24-enoyl-CoA hydratase / enoyl-CoA hydratase 2: HSD17B4.
4. (6Z,9Z,12Z,15Z,18Z,21Z)-3-Oxotetracosahexaenoyl-CoA => (4Z,7Z,10Z,13Z,16Z,19Z)-Docosahexaenoyl-CoA. (4Z,7Z,10Z,13Z,16Z,19Z)-Docosahexaenoyl-CoA + Acetyl-CoA <=> CoA + (6Z,9Z,12Z,15Z,18Z,21Z)-3-Oxotetracosahexaenoyl-CoA (R07937, EC 2.3.1.16, 2.3.1.176). Catalysed by acetyl-CoA acyltransferase 1: ACAA1; sterol carrier protein 2: SCP2 (113254655).
5. New starting compound: (6Z,9Z,12Z,15Z,18Z)-Tetracosapentaenoyl-CoA => (2E,6Z,9Z,12Z,15Z,18Z)-Tetracosahexaenoyl-CoA. (6Z,9Z,12Z,15Z,18Z)-Tetracosapentaenoyl-CoA + Oxygen <=> (2E,6Z,9Z,12Z,15Z,18Z)-Tetracosahexaenoyl-CoA + Hydrogen peroxide (R07950, EC 1.3.3.6). Catalysed by acyl-CoA oxidase: ACOX1, ACOX3.
6. (2E,6Z,9Z,12Z,15Z,18Z)-Tetracosahexaenoyl-CoA => (3R,6Z,9Z,12Z,15Z,18Z)-3-Hydroxytetracosapentaenoyl-CoA. (3R,6Z,9Z,12Z,15Z,18Z)-3-Hydroxytetracosapentaenoyl-CoA <=> (2E,6Z,9Z,12Z,15Z,18Z)-Tetracosahexaenoyl-CoA + H2O (R07951, EC 4.2.1.119). Catalysed by (3R)-3-hydroxyacyl-CoA dehydrogenase / 3a,7a,12a-trihydroxy-5b-cholest-24-enoyl-CoA hydratase / enoyl-CoA hydratase 2: HSD17B4.
7. (3R,6Z,9Z,12Z,15Z,18Z)-3-Hydroxytetracosapentaenoyl-CoA => (6Z,9Z,12Z,15Z,18Z)-3-Oxotetracosapentaenoyl-CoA. (3R,6Z,9Z,12Z,15Z,18Z)-3-Hydroxytetracosapentaenoyl-CoA + NAD+ <=> (6Z,9Z,12Z,15Z,18Z)-3-Oxotetracosapentaenoyl-CoA + NADH + H+ (R07952, EC 1.1.1.-). Catalysed by (3R)-3-hydroxyacyl-CoA dehydrogenase / 3a,7a,12a-trihydroxy-5b-cholest-24-enoyl-CoA hydratase / enoyl-CoA hydratase 2: HSD17B4.
8. (6Z,9Z,12Z,15Z,18Z)-3-Oxotetracosapentaenoyl-CoA => (4Z,7Z,10Z,13Z,16Z)-Docosapentaenoyl-CoA. (4Z,7Z,10Z,13Z,16Z)-Docosapentaenoyl-CoA + Acetyl-CoA <=> CoA + (6Z,9Z,12Z,15Z,18Z)-3-Oxotetracosapentaenoyl-CoA (R07953, EC 2.3.1.16, 2.3.1.176). Catalysed by acetyl-CoA acyltransferase 1: ACAA1; sterol carrier protein 2: SCP2.

Heme biosynthesis, animals and fungi, glycine => heme (module M00868, complete in this genome)
1. Glycine <=> 5-Aminolevulinate. Succinyl-CoA + Glycine <=> 5-Aminolevulinate + CoA + CO2 (R00830, EC 2.3.1.37). Catalysed by 5-aminolevulinate synthase: ALAS2 (113248664), ALAS1 (113256943).
2. 5-Aminolevulinate <=> Porphobilinogen. 2 5-Aminolevulinate <=> Porphobilinogen + 2 H2O (R00036, EC 4.2.1.24). Catalysed by porphobilinogen synthase: ALAD (113266319).
3. Porphobilinogen <=> Hydroxymethylbilane. 4 Porphobilinogen + H2O <=> Hydroxymethylbilane + 4 Ammonia (R00084, EC 2.5.1.61). Catalysed by hydroxymethylbilane synthase: HMBS (113259975).
4. Hydroxymethylbilane <=> Uroporphyrinogen III. Hydroxymethylbilane <=> Uroporphyrinogen III + H2O (R03165, EC 4.2.1.75). Catalysed by uroporphyrinogen-III synthase: UROS (113252048).
5. Uroporphyrinogen III <=> Coproporphyrinogen III. Uroporphyrinogen III <=> Coproporphyrinogen III + 4 CO2 (R03197, EC 4.1.1.37). Catalysed by uroporphyrinogen decarboxylase: UROD (113254751).
6. Coproporphyrinogen III <=> Protoporphyrinogen IX. Coproporphyrinogen III + Oxygen <=> Protoporphyrinogen IX + 2 CO2 + 2 H2O (R03220, EC 1.3.3.3). Catalysed by coproporphyrinogen III oxidase: CPOX (113250381).
7. Protoporphyrinogen IX <=> Protoporphyrin. Protoporphyrinogen IX + 3 Oxygen <=> Protoporphyrin + 3 Hydrogen peroxide (R03222, EC 1.3.3.4). Catalysed by protoporphyrinogen/coproporphyrinogen III oxidase: PPOX (113246728).
8. Protoporphyrin <=> Heme. Protoporphyrin + Fe2+ <=> Heme + 2 H+ (R00310, EC 4.98.1.1). Catalysed by protoporphyrin/coproporphyrin ferrochelatase: FECH (113253451).

beta-Oxidation, peroxisome, tri/dihydroxycholestanoyl-CoA => choloyl/chenodeoxycholoyl-CoA (module M00862, complete in this genome)
1. (25S)-3alpha,7alpha,12alpha-Trihydroxy-5beta-cholestan-26-oyl-CoA <=> (24E)-3alpha,7alpha,12alpha-Trihydroxy-5beta-cholest-24-enoyl-CoA. (25S)-3alpha,7alpha,12alpha-Trihydroxy-5beta-cholestan-26-oyl-CoA + Acceptor <=> (24E)-3alpha,7alpha,12alpha-Trihydroxy-5beta-cholest-24-enoyl-CoA + Reduced acceptor (R08735, EC 1.17.99.3). Catalysed by 3alpha,7alpha,12alpha-trihydroxy-5beta-cholestanoyl-CoA 24-hydroxylase: ACOX2 (113257024).
2. (24E)-3alpha,7alpha,12alpha-Trihydroxy-5beta-cholest-24-enoyl-CoA <=> (24R,25R)-3alpha,7alpha,12alpha,24-Tetrahydroxy-5beta-cholestanoyl-CoA. (24R,25R)-3alpha,7alpha,12alpha,24-Tetrahydroxy-5beta-cholestanoyl-CoA <=> (24E)-3alpha,7alpha,12alpha-Trihydroxy-5beta-cholest-24-enoyl-CoA + H2O (R04813, EC 4.2.1.107). Catalysed by (3R)-3-hydroxyacyl-CoA dehydrogenase / 3a,7a,12a-trihydroxy-5b-cholest-24-enoyl-CoA hydratase / enoyl-CoA hydratase 2: HSD17B4.
3. (24R,25R)-3alpha,7alpha,12alpha,24-Tetrahydroxy-5beta-cholestanoyl-CoA <=> 3alpha,7alpha,12alpha-Trihydroxy-5beta-24-oxocholestanoyl-CoA. (24R,25R)-3alpha,7alpha,12alpha,24-Tetrahydroxy-5beta-cholestanoyl-CoA + NAD+ <=> 3alpha,7alpha,12alpha-Trihydroxy-5beta-24-oxocholestanoyl-CoA + NADH + H+ (R04812, EC 1.1.1.-). Catalysed by (3R)-3-hydroxyacyl-CoA dehydrogenase / 3a,7a,12a-trihydroxy-5b-cholest-24-enoyl-CoA hydratase / enoyl-CoA hydratase 2: HSD17B4.
4. 3alpha,7alpha,12alpha-Trihydroxy-5beta-24-oxocholestanoyl-CoA <=> Choloyl-CoA. Propanoyl-CoA + Choloyl-CoA <=> CoA + 3alpha,7alpha,12alpha-Trihydroxy-5beta-24-oxocholestanoyl-CoA (R03719, EC 2.3.1.176). Catalysed by sterol carrier protein 2: SCP2.
5. New starting compound: (25S)-3alpha,7alpha-Dihydroxy-5beta-cholestanoyl-CoA <=> (24E)-3alpha,7alpha-Dihydroxy-5beta-cholest-24-enoyl-CoA. (25S)-3alpha,7alpha-Dihydroxy-5beta-cholestanoyl-CoA + Acceptor <=> (24E)-3alpha,7alpha-Dihydroxy-5beta-cholest-24-enoyl-CoA + Reduced acceptor (R08740, EC 1.17.99.3). Catalysed by 3alpha,7alpha,12alpha-trihydroxy-5beta-cholestanoyl-CoA 24-hydroxylase: ACOX2.
6. (24E)-3alpha,7alpha-Dihydroxy-5beta-cholest-24-enoyl-CoA <=> (24R,25R)-3alpha,7alpha,24-Trihydroxy-5beta-cholestanoyl-CoA. (24E)-3alpha,7alpha-Dihydroxy-5beta-cholest-24-enoyl-CoA + H2O <=> (24R,25R)-3alpha,7alpha,24-Trihydroxy-5beta-cholestanoyl-CoA (R04809, EC 4.2.1.107). Catalysed by (3R)-3-hydroxyacyl-CoA dehydrogenase / 3a,7a,12a-trihydroxy-5b-cholest-24-enoyl-CoA hydratase / enoyl-CoA hydratase 2: HSD17B4.
7. (24R,25R)-3alpha,7alpha,24-Trihydroxy-5beta-cholestanoyl-CoA <=> 3alpha,7alpha-Dihydroxy-5beta-24-oxocholestanoyl-CoA. (24R,25R)-3alpha,7alpha,24-Trihydroxy-5beta-cholestanoyl-CoA + NAD+ <=> 3alpha,7alpha-Dihydroxy-5beta-24-oxocholestanoyl-CoA + NADH + H+ (R04810, EC 1.1.1.-). Catalysed by (3R)-3-hydroxyacyl-CoA dehydrogenase / 3a,7a,12a-trihydroxy-5b-cholest-24-enoyl-CoA hydratase / enoyl-CoA hydratase 2: HSD17B4.
8. 3alpha,7alpha-Dihydroxy-5beta-24-oxocholestanoyl-CoA <=> Chenodeoxycholoyl-CoA. Propanoyl-CoA + Chenodeoxycholoyl-CoA <=> CoA + 3alpha,7alpha-Dihydroxy-5beta-24-oxocholestanoyl-CoA (R04811, EC 2.3.1.176). Catalysed by sterol carrier protein 2: SCP2.

NAD biosynthesis, tryptophan => quinolinate => NAD (module M00912, complete in this genome)
1. L-Tryptophan <=> L-Formylkynurenine. L-Tryptophan + Oxygen <=> L-Formylkynurenine (R00678, EC 1.13.11.11, 1.13.11.52). Catalysed by tryptophan 2,3-dioxygenase: TDO2 (113255447); indoleamine 2,3-dioxygenase: IDO1 (113245545), IDO2 (113245547).
2. L-Formylkynurenine <=> L-Kynurenine. L-Formylkynurenine + H2O <=> Formate + L-Kynurenine (R01959, EC 3.5.1.9). Catalysed by arylformamidase: AFMID (113244570).
3. L-Kynurenine <=> 3-Hydroxy-L-kynurenine. L-Kynurenine + Oxygen + NADPH + H+ <=> 3-Hydroxy-L-kynurenine + NADP+ + H2O (R01960, EC 1.14.13.9). Catalysed by kynurenine 3-monooxygenase: KMO (113246872).
4. 3-Hydroxy-L-kynurenine <=> 3-Hydroxyanthranilate. 3-Hydroxy-L-kynurenine + H2O <=> 3-Hydroxyanthranilate + L-Alanine (R02668, EC 3.7.1.3). Catalysed by kynureninase: KYNU (113263397).
5. 3-Hydroxyanthranilate <=> 2-Amino-3-carboxymuconate semialdehyde. 3-Hydroxyanthranilate + Oxygen <=> 2-Amino-3-carboxymuconate semialdehyde (R02665, EC 1.13.11.6). Catalysed by 3-hydroxyanthranilate 3,4-dioxygenase: HAAO (113246496).
6. 2-Amino-3-carboxymuconate semialdehyde <=> Quinolinate. Quinolinate + H2O <=> 2-Amino-3-carboxymuconate semialdehyde (R04293). Non-enzymatic.
7. Quinolinate <=> Nicotinate D-ribonucleotide. Nicotinate D-ribonucleotide + Diphosphate + CO2 <=> Quinolinate + 5-Phospho-alpha-D-ribose 1-diphosphate (R03348, EC 2.4.2.19). Catalysed by nicotinate-nucleotide pyrophosphorylase (carboxylating): QPRT (113267672).
8. Nicotinate D-ribonucleotide <=> Deamino-NAD+. ATP + Nicotinate D-ribonucleotide <=> Diphosphate + Deamino-NAD+ (R03005, EC 2.7.7.1, 2.7.7.18). Catalysed by nicotinamide mononucleotide adenylyltransferase: NMNAT3 (113253997), NMNAT2 (113262581), NMNAT1 (113270528).
9. Deamino-NAD+ <=> NAD+. ATP + Deamino-NAD+ + L-Glutamine + H2O <=> AMP + Diphosphate + NAD+ + L-Glutamate (R00257, EC 6.3.5.1). Catalysed by NAD+ synthase (glutamine-hydrolysing): NADSYN1 (113243973).

C19-Steroid hormone biosynthesis (androgen backdoor pathway), pregnenolone => androsterone => dihydrotestosterone (module M00977, complete in this genome)
1. Pregnenolone <=> 17alpha-Hydroxypregnenolone. Pregnenolone + [Reduced NADPH---hemoprotein reductase] + Oxygen <=> 17alpha-Hydroxypregnenolone + [Oxidized NADPH---hemoprotein reductase] + H2O (R03783, EC 1.14.14.19). Catalysed by steroid 17alpha-monooxygenase / 17alpha-hydroxyprogesterone deacetylase: 113251880.
2. 17alpha-Hydroxypregnenolone <=> 17alpha-Hydroxyprogesterone. 17alpha-Hydroxypregnenolone + NAD+ <=> 17alpha-Hydroxyprogesterone + NADH + H+ (R03327, EC 1.1.1.145, 5.3.3.1). Catalysed by 3beta-hydroxy-Delta5-steroid dehydrogenase / steroid Delta-isomerase: 113244362.
3. 17alpha-Hydroxyprogesterone <=> 5alpha-Pregnan-17alpha-ol-3,20-dione. 5alpha-Pregnan-17alpha-ol-3,20-dione + NADP+ <=> 17alpha-Hydroxyprogesterone + NADPH + H+ (R13215, EC 1.3.1.22). Catalysed by 3-oxo-5-alpha-steroid 4-dehydrogenase 1: SRD5A1 (113260805).
4. 5alpha-Pregnan-17alpha-ol-3,20-dione <=> 5alpha-Pregnane-3alpha,17alpha-diol-20-one. 5alpha-Pregnan-17alpha-ol-3,20-dione + NADH + H+ <=> 5alpha-Pregnane-3alpha,17alpha-diol-20-one + NAD+ (R13216, EC 1.1.1.239). Catalysed by 17beta-estradiol 17-dehydrogenase / all-trans-retinol dehydrogenase (NAD+) / 3alpha(17beta)-hydroxysteroid dehydrogenase (NAD+): HSD17B6 (113256406).
5. 5alpha-Pregnane-3alpha,17alpha-diol-20-one <=> Androsterone. 5alpha-Pregnane-3alpha,17alpha-diol-20-one + [Reduced NADPH---hemoprotein reductase] + Oxygen <=> Androsterone + Acetate + [Oxidized NADPH---hemoprotein reductase] + H2O (R13218, EC 1.14.14.32). Catalysed by steroid 17alpha-monooxygenase / 17alpha-hydroxyprogesterone deacetylase: 113251880.
6. Androsterone <=> Androstan-3alpha,17beta-diol. Androstan-3alpha,17beta-diol + NAD+ <=> Androsterone + NADH + H+ (R13039, EC 1.1.1.51, 1.1.1.-). Catalysed by aldo-keto reductase family 1 member C3: 113241124; hydroxysteroid 17beta dehydrogenase 11: HSD17B11 (113263170). Alternatively: Androsterone + NADPH + H+ <=> Androstan-3alpha,17beta-diol + NADP+ (R13219, EC 1.1.1.51, 1.1.1.64). Catalysed by aldo-keto reductase family 1 member C3: 113241124; testosterone 17beta-dehydrogenase (NADP+): HSD17B3 (113269777).
7. Androstan-3alpha,17beta-diol <=> Dihydrotestosterone. Androstan-3alpha,17beta-diol + NAD+ <=> Dihydrotestosterone + NADH + H+ (R04330, EC 1.1.1.239, 1.1.1.-). Catalysed by 17beta-estradiol 17-dehydrogenase / all-trans-retinol dehydrogenase (NAD+) / 3alpha(17beta)-hydroxysteroid dehydrogenase (NAD+): HSD17B6; 11-cis-retinol dehydrogenase / 3alpha-hydroxysteroid dehydrogenase: RDH5 (113256460); retinol dehydrogenase / 3alpha-hydroxysteroid dehydrogenase: DHRS9 (113250804).

Tryptophan metabolism, tryptophan => kynurenine => 2-aminomuconate (module M00038, complete in this genome)
1. L-Tryptophan <=> L-Formylkynurenine. Reaction R00678 (TDO2, IDO1, IDO2), as in step 1 of module M00912.
2. L-Formylkynurenine <=> L-Kynurenine. Reaction R01959 (AFMID), as in step 2 of module M00912.
3. L-Kynurenine <=> 3-Hydroxy-L-kynurenine. Reaction R01960 (KMO), as in step 3 of module M00912.
4. 3-Hydroxy-L-kynurenine <=> 3-Hydroxyanthranilate. Reaction R02668 (KYNU), as in step 4 of module M00912.
5. 3-Hydroxyanthranilate <=> 2-Amino-3-carboxymuconate semialdehyde. Reaction R02665 (HAAO), as in step 5 of module M00912.
6. 2-Amino-3-carboxymuconate semialdehyde <=> 2-Aminomuconate semialdehyde. 2-Amino-3-carboxymuconate semialdehyde <=> 2-Aminomuconate semialdehyde + CO2 (R04323, EC 4.1.1.45). Catalysed by aminocarboxymuconate-semialdehyde decarboxylase: ACMSD (113263430).
7. 2-Aminomuconate semialdehyde <=> 2-Aminomuconate. 2-Aminomuconate semialdehyde + NAD+ + H2O <=> 2-Aminomuconate + H+ + NADH (R03889, EC 1.2.1.32). Catalysed by aminomuconate-semialdehyde dehydrogenase: ALDH8A1 (113259472).

C5 isoprenoid biosynthesis, mevalonate pathway (module M00095, complete in this genome)
1. Acetyl-CoA <=> Acetoacetyl-CoA. Reaction R00238 (ACAT2, ACAT1, ACAA2, HADHB, ACAA1), as in step 28 of module M00087.
2. Acetoacetyl-CoA + Acetyl-CoA <=> (S)-3-Hydroxy-3-methylglutaryl-CoA. (S)-3-Hydroxy-3-methylglutaryl-CoA + CoA <=> Acetyl-CoA + H2O + Acetoacetyl-CoA (R01978, EC 2.3.3.10). Catalysed by hydroxymethylglutaryl-CoA synthase: HMGCS2 (113244359), HMGCS1 (113260955).
3. (S)-3-Hydroxy-3-methylglutaryl-CoA <=> (R)-Mevalonate. (R)-Mevalonate + CoA + 2 NADP+ <=> (S)-3-Hydroxy-3-methylglutaryl-CoA + 2 NADPH + 2 H+ (R02082, EC 1.1.1.34). Catalysed by hydroxymethylglutaryl-CoA reductase (NADPH): HMGCR (113255200).
4. (R)-Mevalonate <=> (R)-5-Phosphomevalonate. ATP + (R)-Mevalonate <=> ADP + (R)-5-Phosphomevalonate (R02245, EC 2.7.1.36). Catalysed by mevalonate kinase: MVK (113267089).
5. (R)-5-Phosphomevalonate <=> (R)-5-Diphosphomevalonate. ATP + (R)-5-Phosphomevalonate <=> ADP + (R)-5-Diphosphomevalonate (R03245, EC 2.7.4.2). Catalysed by phosphomevalonate kinase: PMVK (113245301).
6. (R)-5-Diphosphomevalonate <=> Isopentenyl diphosphate. ATP + (R)-5-Diphosphomevalonate <=> ADP + Orthophosphate + Isopentenyl diphosphate + CO2 (R01121, EC 4.1.1.33). Catalysed by diphosphomevalonate decarboxylase: MVD (113252150).
7. Isopentenyl diphosphate <=> Dimethylallyl diphosphate (R01123, EC 5.3.3.2). Catalysed by isopentenyl-diphosphate Delta-isomerase: IDI1 (113241107).

Steroid hormone biosynthesis, cholesterol => pregnenolone => progesterone (module M00107, complete in this genome)
1. Cholesterol <=> 20alpha-Hydroxycholesterol. Cholesterol + Oxygen + 2 H+ + 2 Reduced adrenal ferredoxin <=> 20alpha-Hydroxycholesterol + H2O + 2 Oxidized adrenal ferredoxin (R01454, EC 1.14.15.6). Catalysed by cholesterol monooxygenase (side-chain-cleaving): 113240963.
2. 20alpha-Hydroxycholesterol <=> 20alpha,22beta-Dihydroxycholesterol. 20alpha-Hydroxycholesterol + Oxygen + 2 Reduced adrenal ferredoxin + 2 H+ <=> 20alpha,22beta-Dihydroxycholesterol + H2O + 2 Oxidized adrenal ferredoxin (R04854, EC 1.14.15.6). Catalysed by cholesterol monooxygenase (side-chain-cleaving): 113240963.
3. From the substrate of step 1: Cholesterol <=> 22(R)-Hydroxycholesterol. Cholesterol + Oxygen + 2 Reduced adrenal ferredoxin + 2 H+ <=> 22(R)-Hydroxycholesterol + H2O + 2 Oxidized adrenal ferredoxin (R02723, EC 1.14.15.6). Catalysed by cholesterol monooxygenase (side-chain-cleaving): 113240963.
4. 22(R)-Hydroxycholesterol <=> 20alpha,22beta-Dihydroxycholesterol. 22(R)-Hydroxycholesterol + Oxygen + 2 Reduced adrenal ferredoxin + 2 H+ <=> 20alpha,22beta-Dihydroxycholesterol + H2O + 2 Oxidized adrenal ferredoxin (R04855, EC 1.14.15.6). Catalysed by cholesterol monooxygenase (side-chain-cleaving): 113240963.
5. 20alpha,22beta-Dihydroxycholesterol <=> Pregnenolone. 20alpha,22beta-Dihydroxycholesterol + Oxygen + 2 Reduced adrenal ferredoxin + 2 H+ <=> 4-Methylpentanal + Pregnenolone + 2 H2O + 2 Oxidized adrenal ferredoxin (R03933, EC 1.14.15.6). Catalysed by cholesterol monooxygenase (side-chain-cleaving): 113240963.
6. Pregnenolone <=> Progesterone. Pregnenolone + NAD+ <=> Progesterone + NADH + H+ (R02216, EC 1.1.1.145, 5.3.3.1). Catalysed by 3beta-hydroxy-Delta5-steroid dehydrogenase / steroid Delta-isomerase: 113244362.

C19/C18-Steroid hormone biosynthesis, pregnenolone => androstenedione => estrone (module M00110, complete in this genome)
1. Pregnenolone <=> 17alpha-Hydroxypregnenolone. Reaction R03783 (113251880), as in step 1 of module M00977.
2. 17alpha-Hydroxypregnenolone <=> Dehydroepiandrosterone. 17alpha-Hydroxypregnenolone + [Reduced NADPH---hemoprotein reductase] + Oxygen <=> Dehydroepiandrosterone + Acetate + [Oxidized NADPH---hemoprotein reductase] + H2O (R08517, EC 1.14.14.32). Catalysed by steroid 17alpha-monooxygenase / 17alpha-hydroxyprogesterone deacetylase: 113251880.
3. Dehydroepiandrosterone <=> Androstenedione. Dehydroepiandrosterone + NAD+ <=> Androstenedione + NADH + H+ (R01837, EC 1.1.1.145, 5.3.3.1). Catalysed by 3beta-hydroxy-Delta5-steroid dehydrogenase / steroid Delta-isomerase: 113244362.
4. Androstenedione <=> 19-Hydroxyandrost-4-ene-3,17-dione. Androstenedione + [Reduced NADPH---hemoprotein reductase] + Oxygen <=> 19-Hydroxyandrost-4-ene-3,17-dione + [Oxidized NADPH---hemoprotein reductase] + H2O (R01840, EC 1.14.14.14). Catalysed by aromatase: 113269623.
5. 19-Hydroxyandrost-4-ene-3,17-dione <=> 19-Oxoandrost-4-ene-3,17-dione. 19-Hydroxyandrost-4-ene-3,17-dione + [Reduced NADPH---hemoprotein reductase] + Oxygen <=> 19-Oxoandrost-4-ene-3,17-dione + [Oxidized NADPH---hemoprotein reductase] + 2 H2O (R04759, EC 1.14.14.14). Catalysed by aromatase: 113269623.
6. 19-Oxoandrost-4-ene-3,17-dione <=> Estrone. 19-Oxoandrost-4-ene-3,17-dione + Oxygen + [Reduced NADPH---hemoprotein reductase] <=> Estrone + Formate + [Oxidized NADPH---hemoprotein reductase] + H2O (R02351, EC 1.14.14.14). Catalysed by aromatase: 113269623.

Pyrimidine degradation, uracil => beta-alanine, thymine => 3-aminoisobutanoate (module M00046, complete in this genome)
1. Uracil <=> 5,6-Dihydrouracil. 5,6-Dihydrouracil + NADP+ <=> Uracil + NADPH + H+ (R00978, EC 1.3.1.2). Catalysed by dihydropyrimidine dehydrogenase (NADP+): DPYD (113254371).
2. 5,6-Dihydrouracil <=> 3-Ureidopropionate. 5,6-Dihydrouracil + H2O <=> 3-Ureidopropionate (R02269, EC 3.5.2.2). Catalysed by dihydropyrimidinase: DPYS (113252841).
3. 3-Ureidopropionate <=> beta-Alanine. 3-Ureidopropionate + H2O <=> beta-Alanine + CO2 + Ammonia (R00905, EC 3.5.1.6). Catalysed by beta-ureidopropionase: UPB1 (113247065).
4. New starting compound: Thymine <=> (R)-5,6-Dihydrothymine. (R)-5,6-Dihydrothymine + NADP+ <=> Thymine + NADPH + H+ (R01415, EC 1.3.1.2). Catalysed by dihydropyrimidine dehydrogenase (NADP+): DPYD.
5. (R)-5,6-Dihydrothymine <=> (R)-3-Ureidoisobutyrate. (R)-5,6-Dihydrothymine + H2O <=> (R)-3-Ureidoisobutyrate (R03055, EC 3.5.2.2). Catalysed by dihydropyrimidinase: DPYS.
6. (R)-3-Ureidoisobutyrate <=> (R)-3-Amino-2-methylpropanoate. (R)-3-Ureidoisobutyrate + H2O <=> (R)-3-Amino-2-methylpropanoate + CO2 + Ammonia (R04666, EC 3.5.1.6). Catalysed by beta-ureidopropionase: UPB1.

O-glycan biosynthesis, mucin type core (module M00056, complete in this genome)
1. [Protein]-L-serine + UDP-N-acetyl-D-galactosamine <=> Tn antigen. UDP-N-acetyl-D-galactosamine + [Protein]-L-serine <=> UDP + Tn antigen (R05907, EC 2.4.1.41). Catalysed by polypeptide N-acetylgalactosaminyltransferase: GALNT14 (113240904), GALNTL5 (113241501), GALNT11 (113241502), GALNT18 (113246256), GALNT3 (113250823), GALNT5 (113250868), GALNT13 (113250874), GALNT1 (113253340), GALNT15 (113253903), GALNT4 (113256186), GALNT6 (113257605), GALNT8 (113258098), GALNT2 (113259280), GALNT12 (113260408), GALNT10 (113263996), GALNT9 (113266844), GALNT17 (113267763), GALNTL6 (113269900), GALNT7 (113269901), GALNT16 (113270395).
2. Tn antigen <=> Thomsen-Friedenreich antigen. UDP-D-galactose + Tn antigen <=> UDP + Thomsen-Friedenreich antigen (R05908, EC 2.4.1.122). Catalysed by glycoprotein-N-acetylgalactosamine 3-beta-galactosyltransferase: C1GALT1 (113260469); C1GALT1-specific chaperone 1: C1GALT1C1L (113246365), C1GALT1C1 (113270915).
3. Thomsen-Friedenreich antigen <=> (Gal)1 (GalNAc)1 (GlcNAc)1 (Ser/Thr)1. UDP-N-acetyl-D-glucosamine + Thomsen-Friedenreich antigen <=> UDP + G00025 (R05912, EC 2.4.1.102). Catalysed by beta-1,3-galactosyl-O-glycosyl-glycoprotein beta-1,6-N-acetylglucosaminyltransferase: GCNT1 (113269836); N-acetylglucosaminyltransferase 3, mucin type: GCNT3 (113269742); beta-1,6-N-acetylglucosaminyltransferase 4: GCNT4 (113255204).
4. From the product of step 1: Tn antigen <=> (GalNAc)1 (GlcNAc)1 (Ser/Thr)1. UDP-N-acetyl-D-glucosamine + Tn antigen <=> UDP + G00028 (R05909, EC 2.4.1.147). Catalysed by acetylgalactosaminyl-O-glycosyl-glycoprotein beta-1,3-N-acetylglucosaminyltransferase: B3GNT6 (113269347).
5. (GalNAc)1 (GlcNAc)1 (Ser/Thr)1 <=> (GalNAc)1 (GlcNAc)2 (Ser/Thr)1. UDP-N-acetyl-D-glucosamine + G00028 <=> UDP + G00029 (R05915, EC 2.4.1.148). Catalysed by N-acetylglucosaminyltransferase 3, mucin type: GCNT3.
6. From the product of step 1: Tn antigen <=> (GalNAc)1 (GlcNAc)1 (Ser/Thr)1. UDP-N-acetyl-D-glucosamine + Tn antigen <=> UDP + G00031 (R05910, EC 2.4.1.102). Catalysed by beta-1,3-galactosyl-O-glycosyl-glycoprotein beta-1,6-N-acetylglucosaminyltransferase: GCNT1.

Tyrosine degradation, tyrosine => homogentisate (module M00044, complete in this genome)
1. L-Tyrosine <=> 3-(4-Hydroxyphenyl)pyruvate. L-Tyrosine + 2-Oxoglutarate <=> 3-(4-Hydroxyphenyl)pyruvate + L-Glutamate (R00734, EC 2.6.1.1, 2.6.1.5). Catalysed by tyrosine aminotransferase: TAT; aspartate aminotransferase, cytoplasmic: GOT1 (113251814), GOT1L1 (113261997); aspartate aminotransferase, mitochondrial: GOT2 (113252314). Alternatively: L-Tyrosine + H2O + Oxygen <=> 3-(4-Hydroxyphenyl)pyruvate + Ammonia + Hydrogen peroxide (R00729, EC 1.4.3.2). Catalysed by L-amino-acid oxidase: IL4I1 (113243274), 113254224.
2. 3-(4-Hydroxyphenyl)pyruvate <=> Homogentisate. 3-(4-Hydroxyphenyl)pyruvate + Oxygen <=> Homogentisate + CO2 (R02521, EC 1.13.11.27). Catalysed by 4-hydroxyphenylpyruvate dioxygenase: HPD (113266938).
3. Homogentisate <=> 4-Maleylacetoacetate. Homogentisate + Oxygen <=> 4-Maleylacetoacetate (R02519, EC 1.13.11.5). Catalysed by homogentisate 1,2-dioxygenase: HGD (113252049).
4. 4-Maleylacetoacetate <=> 4-Fumarylacetoacetate (R03181, EC 5.2.1.2). Catalysed by maleylacetoacetate isomerase: GSTZ1 (113270294).
5. 4-Fumarylacetoacetate <=> Acetoacetate + Fumarate. Acetoacetate + Fumarate <=> 4-Fumarylacetoacetate + H2O (R01364, EC 3.7.1.2). Catalysed by fumarylacetoacetase: FAH (113263778).

Tetrahydrobiopterin biosynthesis, GTP => BH4 (module M00842, complete in this genome)
1. GTP <=> Formamidopyrimidine nucleoside triphosphate. GTP + H2O <=> Formamidopyrimidine nucleoside triphosphate (R00428, EC 3.5.4.16). Catalysed by GTP cyclohydrolase IA: GCH1 (113242352).
2. Formamidopyrimidine nucleoside triphosphate <=> 2,5-Diaminopyrimidine nucleoside triphosphate. Formamidopyrimidine nucleoside triphosphate + H2O <=> 2,5-Diaminopyrimidine nucleoside triphosphate + Formate (R05046, EC 3.5.4.16). Catalysed by GTP cyclohydrolase IA: GCH1.
3. 2,5-Diaminopyrimidine nucleoside triphosphate <=> 2,5-Diamino-6-(5'-triphosphoryl-3',4'-trihydroxy-2'-oxopentyl)-amino-4-oxopyrimidine (R05048, EC 3.5.4.16). Catalysed by GTP cyclohydrolase IA: GCH1.
4. 2,5-Diamino-6-(5'-triphosphoryl-3',4'-trihydroxy-2'-oxopentyl)-amino-4-oxopyrimidine <=> 7,8-Dihydroneopterin 3'-triphosphate. 7,8-Dihydroneopterin 3'-triphosphate + H2O <=> 2,5-Diamino-6-(5'-triphosphoryl-3',4'-trihydroxy-2'-oxopentyl)-amino-4-oxopyrimidine (R04639, EC 3.5.4.16). Catalysed by GTP cyclohydrolase IA: GCH1.
5. 7,8-Dihydroneopterin 3'-triphosphate <=> 6-Pyruvoyltetrahydropterin. 7,8-Dihydroneopterin 3'-triphosphate <=> 6-Pyruvoyltetrahydropterin + Triphosphate (R04286, EC 4.2.3.12). Catalysed by 6-pyruvoyltetrahydropterin/6-carboxytetrahydropterin synthase: PTS (113260054).
6. 6-Pyruvoyltetrahydropterin <=> Tetrahydrobiopterin. Tetrahydrobiopterin + 2 NADP+ <=> 6-Pyruvoyltetrahydropterin + 2 NADPH + 2 H+ (R08208, EC 1.1.1.153). Catalysed by sepiapterin reductase: SPR (113244044).

Pyrimidine deoxyribonucleotide biosynthesis, UDP => dTTP (module M00938, complete in this genome)
1. UDP <=> dUDP. Reaction R02018 (RRM1, RRM2B, RRM2), as in step 7 of module M00053.
2. dUDP <=> dUTP. Reaction R02331 (NME3, NME4, NME6, NME7, NME2, NME1, AK9), as in step 8 of module M00053.
3. dUTP <=> dUMP. dUTP + H2O <=> dUMP + Diphosphate (R02100, EC 3.6.1.23). Catalysed by dUTP diphosphatase: DUT (113269589).
4. dUMP <=> dTMP. dUMP + 5,10-Methylenetetrahydrofolate <=> Dihydrofolate + dTMP (R02101, EC 2.1.1.45). Catalysed by thymidylate synthase: TYMS (113253260).
5. dTMP <=> dTDP. ATP + dTMP <=> ADP + dTDP (R02094, EC 2.7.4.9). Catalysed by dTMP kinase: DTYMK (113249301).
6. dTDP <=> dTTP. ATP + dTDP <=> ADP + dTTP (R02093, EC 2.7.4.6). Catalysed by nucleoside-diphosphate kinase: NME3, NME4, NME6, NME7, NME2, NME1; adenylate/nucleoside-diphosphate kinase: AK9.

CMP-Neu5Ac/Neu5Gc biosynthesis, animals, UDP-GlcNAc => CMP-Neu5Ac => CMP-Neu5Gc (module M00955, complete in this genome)
1. UDP-N-acetyl-alpha-D-glucosamine <=> N-Acetyl-D-mannosamine. UDP-N-acetyl-alpha-D-glucosamine + H2O <=> N-Acetyl-D-mannosamine + UDP (R00414, EC 3.2.1.183). Catalysed by bifunctional UDP-N-acetylglucosamine 2-epimerase / N-acetylmannosamine kinase: GNE (113260452).
2. N-Acetyl-D-mannosamine <=> N-Acetyl-D-mannosamine 6-phosphate. ATP + N-Acetyl-D-mannosamine <=> ADP + N-Acetyl-D-mannosamine 6-phosphate (R02705, EC 2.7.1.60). Catalysed by bifunctional UDP-N-acetylglucosamine 2-epimerase / N-acetylmannosamine kinase: GNE.
3. N-Acetyl-D-mannosamine 6-phosphate <=> N-Acetylneuraminate 9-phosphate. N-Acetylneuraminate 9-phosphate + Orthophosphate <=> N-Acetyl-D-mannosamine 6-phosphate + Phosphoenolpyruvate + H2O (R04435, EC 2.5.1.56, 2.5.1.57). Catalysed by sialic acid synthase: NANS (113260417).
4. N-Acetylneuraminate 9-phosphate <=> N-Acetylneuraminate. N-Acetylneuraminate 9-phosphate + H2O <=> N-Acetylneuraminate + Orthophosphate (R01805, EC 3.1.3.29). Catalysed by N-acylneuraminate-9-phosphatase: NANP (113248364).
5. N-Acetylneuraminate <=> CMP-N-acetylneuraminate. CTP + N-Acetylneuraminate <=> Diphosphate + CMP-N-acetylneuraminate (R01117, EC 2.7.7.43). Catalysed by N-acylneuraminate/3-deoxy-D-glycero-D-galacto-nononate cytidylyltransferase: CMAS (113257802).
6. CMP-N-acetylneuraminate <=> CMP-N-glycoloylneuraminate. CMP-N-acetylneuraminate + 2 Ferrocytochrome b5 + Oxygen + 2 H+ <=> CMP-N-glycoloylneuraminate + 2 Ferricytochrome b5 + H2O (R01115, EC 1.14.18.2). Catalysed by CMP-N-acetylneuraminate monooxygenase: 113264322.

C19-Steroid hormone biosynthesis, pregnenolone => testosterone => dihydrotestosterone (module M00976, complete in this genome)
1. Pregnenolone <=> 17alpha-Hydroxypregnenolone. Reaction R03783 (113251880), as in step 1 of module M00977.
2. 17alpha-Hydroxypregnenolone <=> Dehydroepiandrosterone. Reaction R08517 (113251880), as in step 2 of module M00110.
3. Dehydroepiandrosterone <=> Androstenedione. Reaction R01837 (113244362), as in step 3 of module M00110.
4. Androstenedione <=> Testosterone. Testosterone + NAD+ <=> Androstenedione + NADH + H+ (R01836, EC 1.1.1.239, 1.1.1.51). Catalysed by aldo-keto reductase family 1 member C3: 113241124; 17beta-estradiol 17-dehydrogenase / 3alpha(17beta)-hydroxysteroid dehydrogenase (NAD+): HSD17B2 (113252538); 17beta-estradiol 17-dehydrogenase / all-trans-retinol dehydrogenase (NAD+) / 3alpha(17beta)-hydroxysteroid dehydrogenase (NAD+): HSD17B6; 17beta-estradiol 17-dehydrogenase / 3alpha(17beta)-hydroxysteroid dehydrogenase (NAD+) / 3-oxoacyl-[acyl-carrier protein] reductase alpha subunit: HSD17B8 (113243793). Alternatively: Testosterone + NADP+ <=> Androstenedione + NADPH + H+ (R01838, EC 1.1.1.51, 1.1.1.64). Catalysed by aldo-keto reductase family 1 member C3: 113241124; testosterone 17beta-dehydrogenase (NADP+): HSD17B3.
5. Testosterone <=> Dihydrotestosterone. Dihydrotestosterone + NADP+ <=> Testosterone + NADPH + H+ (R02497, EC 1.3.1.22). Catalysed by 3-oxo-5-alpha-steroid 4-dehydrogenase 1: SRD5A1; 3-oxo-5-alpha-steroid 4-dehydrogenase 2: SRD5A2 (113240945); 3-oxo-5-alpha-steroid 4-dehydrogenase 3 / polyprenol reductase: SRD5A3 (113262505).

C21-Steroid hormone biosynthesis, progesterone => cortisol/cortisone (module M00109, complete in this genome)
1. Progesterone <=> 17alpha-Hydroxyprogesterone. Progesterone + [Reduced NADPH---hemoprotein reductase] + Oxygen <=> 17alpha-Hydroxyprogesterone + [Oxidized NADPH---hemoprotein reductase] + H2O (R02211, EC 1.14.14.19). Catalysed by steroid 17alpha-monooxygenase / 17alpha-hydroxyprogesterone deacetylase: 113251880.
2. 17alpha-Hydroxyprogesterone <=> 11-Deoxycortisol. 17alpha-Hydroxyprogesterone + [Reduced NADPH---hemoprotein reductase] + Oxygen <=> 11-Deoxycortisol + [Oxidized NADPH---hemoprotein reductase] + H2O (R03326, EC 1.14.14.16). Catalysed by steroid 21-monooxygenase: 113243763.
3. 11-Deoxycortisol <=> Cortisol. 11-Deoxycortisol + 2 Reduced ferredoxin + Oxygen + 2 H+ <=> Cortisol + 2 Oxidized ferredoxin + H2O (R02843, EC 1.14.15.4). Catalysed by steroid 11beta-monooxygenase: 125281062, 125281076.
4. Cortisol <=> Cortisone. Cortisol + NAD+ <=> Cortisone + NADH + H+ (R02834, EC 1.1.1.-). Catalysed by corticosteroid 11-beta-dehydrogenase isozyme 2: HSD11B2 (113252365). Alternatively: Cortisol + NADP+ <=> Cortisone + NADPH + H+ (R02836, EC 1.1.1.146). Catalysed by corticosteroid 11-beta-dehydrogenase isozyme 1: HSD11B1L (113242856), HSD11B1 (113262645).

Urea cycle (module M00029, complete in this genome)
1. Ammonia <=> Carbamoyl phosphate. 2 ATP + Ammonia + CO2 + H2O <=> 2 ADP + Orthophosphate + Carbamoyl phosphate (R00149, EC 6.3.4.16). Catalysed by carbamoyl-phosphate synthase (ammonia): CPS1 (113250504).
